Pathway: Selenocompound metabolism - Colwellia sp. PAMC 20917
KEGG pathway coz00450
Organism: Colwellia sp. PAMC 20917 (Prokaryotes > Bacteria > other Gammaproteobacteria > Colwellia)
Projected from a reference pathway through KEGG orthologs, so not all of it need apply to this organism.
Class: Metabolism > Metabolism of other amino acids

[Reactions]
  L-Selenocysteine => L-Alanine + Hydrogen selenide. L-Selenocysteine + Reduced acceptor <=> Hydrogen selenide + L-Alanine + Acceptor (R03599, EC 4.4.1.16). Catalysed by cysteine desulfurase / selenocysteine lyase: A3Q34_15620.
  Hydrogen selenide => Selenophosphoric acid. ATP + Hydrogen selenide + H2O <=> AMP + Selenophosphoric acid + Orthophosphate (R03595, EC 2.7.9.3). Catalysed by selenide, water dikinase: A3Q34_00625.
  Selenate => Adenylyl selenate. ATP + Selenate <=> Diphosphate + Adenylyl selenate (R04929, EC 2.7.7.4). Catalysed by sulfate adenylyltransferase subunit 1: A3Q34_09595; sulfate adenylyltransferase subunit 2: A3Q34_09600.
  L-Selenocysteine => L-Selenocystathionine. O-Phosphorylhomoserine + L-Selenocysteine <=> L-Selenocystathionine + Orthophosphate (R04944, EC 2.5.1.48). Catalysed by cystathionine gamma-synthase: A3Q34_09195.
  L-Selenocystathionine => Selenohomocysteine. L-Selenocystathionine + H2O <=> Selenohomocysteine + Ammonia + Pyruvate (R04941, EC 4.4.1.13). Catalysed by cysteine-S-conjugate beta-lyase: A3Q34_01275.
  Selenohomocysteine => L-Selenomethionine. Selenohomocysteine + 5-Methyltetrahydropteroyltri-L-glutamate <=> L-Selenomethionine + Tetrahydropteroyltri-L-glutamate (R09365, EC 2.1.1.13, 2.1.1.14). Catalysed by 5-methyltetrahydrofolate--homocysteine methyltransferase: A3Q34_05765; 5-methyltetrahydropteroyltriglutamate--homocysteine methyltransferase: A3Q34_08070.
  L-Selenomethionine => Methaneselenol. L-Selenomethionine + H2O <=> Methaneselenol + Ammonia + 2-Oxobutanoate (R04770, EC 4.4.1.11). Catalysed by methionine-gamma-lyase: A3Q34_05585.
  L-Selenomethionine => Selenomethionyl-tRNA(Met). ATP + L-Selenomethionine + tRNA(Met) <=> AMP + Diphosphate + Selenomethionyl-tRNA(Met) (R04773, EC 6.1.1.10). Catalysed by methionyl-tRNA synthetase: metG (A3Q34_18025).
  L-Selenocysteine => L-Selenocystathionine. O-Succinyl-L-homoserine + L-Selenocysteine <=> L-Selenocystathionine + Succinate (R04946, EC 2.5.1.48). Catalysed by cystathionine gamma-synthase: A3Q34_09195.
  Selenite => Hydrogen selenide. Hydrogen selenide + 3 NADP+ + 3 H2O <=> Selenite + 3 NADPH + 5 H+ (R03596, EC 1.8.1.9). Catalysed by thioredoxin reductase (NADPH): A3Q34_00255, A3Q34_17755.
  Methylselenic acid => Methaneselenol. 2 NADPH + 2 H+ + Methylselenic acid <=> 2 NADP+ + 2 H2O + Methaneselenol (R09372, EC 1.8.1.9). Catalysed by thioredoxin reductase (NADPH): A3Q34_00255, A3Q34_17755.
